EColiGenomeScale (ECGS) (klamt-lab/CommModelPy): Valine, leucine, and isoleucine metabolism
Organism: an organism or community that the file does not name
16 reactions.
The model file names no subsystems; reactions are grouped by the subsystem or pathway that their identifiers have in BiGG, VMH, KEGG or MetaCyc, so a group may be only a fragment of its pathway.

- (R)-2,3-Dihydroxy-3-methylbutanoate => 3-Methyl-2-oxobutanoate + H2O in the cytosol. Dihydroxy-acid dehydratase (2,3-dihydroxy-3-methylbutanoate) (EC 4.2.1.9), no gene assigned.
- 3-Methyl-2-oxobutanoate + Acetyl-CoA + H2O => 3-Carboxy-3-hydroxy-4-methylpentanoate + CoenzymeA + H+ in the cytosol. 2-isopropylmalate synthase (EC 2.3.3.13), no gene assigned.
- 2-Isopropylmaleate + H2O <=> 3-Carboxy-3-hydroxy-4-methylpentanoate in the cytosol. 2-isopropylmalate hydratase (EC 4.2.1.33), no gene assigned.
- 2-Oxoglutarate + L-Valine <=> 3-Methyl-2-oxobutanoate + L-Glutamate in the cytosol. Valine transaminase (EC 2.6.1.42, 2.6.1.6), no gene assigned.
- 3-Methyl-2-oxobutanoate + L-Alanine <=> Pyruvate + L-Valine in the cytosol. Valine-pyruvate aminotransferase (EC 2.6.1.66), no gene assigned.
- 2-Oxobutanoate + H+ + Pyruvate => (S)-2-Aceto-2-hydroxybutanoate + CO2 in the cytosol. 2-aceto-2-hydroxybutanoate synthase (EC 2.2.1.6), no gene assigned.
- (S)-2-Aceto-2-hydroxybutanoate + H+ + Nicotinamideadeninedinucleotidephosphate-reduced <=> (R)-2,3-Dihydroxy-3-methylpentanoate + Nicotinamideadeninedinucleotidephosphate in the cytosol. Ketol-acid reductoisomerase (2-Acetolactate) (EC 1.1.1.86), no gene assigned.
- (R)-2,3-Dihydroxy-3-methylpentanoate => (S)-3-Methyl-2-oxopentanoate + H2O in the cytosol. Dihydroxy-acid dehydratase (2,3-dihydroxy-3-methylpentanoate) (EC 4.2.1.9), no gene assigned.
- 2-Oxoglutarate + L-Isoleucine <=> (S)-3-Methyl-2-oxopentanoate + L-Glutamate in the cytosol. Isoleucine transaminase (EC 2.6.1.42), no gene assigned.
- 4-Methyl-2-oxopentanoate + L-Glutamate => 2-Oxoglutarate + L-Leucine in the cytosol. Leucine transaminase (irreversible) (EC 2.6.1.42, 2.6.1.6, 2.6.1.67), no gene assigned.
- (R)-2,3-Dihydroxy-3-methylbutanoate + Nicotinamideadeninedinucleotidephosphate <=> (S)-2-Acetolactate + H+ + Nicotinamideadeninedinucleotidephosphate-reduced in the cytosol. Ketol-acid reductoisomerase (2,3-dihydroxy-3-methylbutanoate) (EC 1.1.1.383, 1.1.1.86), no gene assigned.
- H+ + 2 Pyruvate => (S)-2-Acetolactate + CO2 in the cytosol. Acetolactate synthase (EC 2.2.1.6), no gene assigned.
- 3-Carboxy-2-hydroxy-4-methylpentanoate + Nicotinamideadeninedinucleotide => 3-Carboxy-4-methyl-2-oxopentanoate + H+ + Nicotinamideadeninedinucleotide-reduced in the cytosol. 3-isopropylmalate dehydrogenase (EC 1.1.1.85), no gene assigned.
- 3-Carboxy-4-methyl-2-oxopentanoate + H+ => 4-Methyl-2-oxopentanoate + CO2 in the cytosol. 2-Oxo-4-methyl-3-carboxypentanoate decarboxylation (EC 1.1.1.85), no gene assigned.
- 3-Carboxy-2-hydroxy-4-methylpentanoate <=> 2-Isopropylmaleate + H2O in the cytosol. 3-isopropylmalate dehydratase (EC 4.2.1.33), no gene assigned.
- L-Threonine => 2-Oxobutanoate + Ammonium in the cytosol. L-threonine deaminase (EC 4.3.1.19), no gene assigned.